Pathway: Naphthalene degradation - Tolypothrix sp. PCC 7712
KEGG pathway toz00626
Organism: Tolypothrix sp. PCC 7712 (Prokaryotes > Bacteria > Cyanobacteriota > Tolypothrix)
Derived from the reference map by orthology, which does not show that the pathway is active here.
Class: Metabolism > Xenobiotics biodegradation and metabolism

Reactions:
  1-Hydroxymethylnaphthalene => 1-Naphthaldehyde. 1-Hydroxymethylnaphthalene + NAD+ <=> 1-Naphthaldehyde + NADH + H+ (R06917, EC 1.1.1.1). Catalysed by S-(hydroxymethyl)glutathione dehydrogenase / alcohol dehydrogenase: HGR01_35055; alcohol dehydrogenase, propanol-preferring: HGR01_19610.
  (2-Naphthyl)methanol => 2-Naphthaldehyde. (2-Naphthyl)methanol + NAD+ <=> 2-Naphthaldehyde + NADH + H+ (R06927, EC 1.1.1.1). Catalysed by S-(hydroxymethyl)glutathione dehydrogenase / alcohol dehydrogenase: HGR01_35055; alcohol dehydrogenase, propanol-preferring: HGR01_19610.
